Urea cycle in Staphylococcus aureus M0494
Subsystem of AGORA2 Staphylococcus aureus M0494, a genome-scale metabolic model of Staphylococcus aureus M0494, version 2.01. It holds 6 reactions and 7 genes.

1. N-acetylglutamate synthase, EC 2.3.1.1
   Acetyl-CoA + L-glutamate => N-acetyl-L-glutamate(2-) + Coenzyme A + proton  (cytosol)
   Genes: 1157035.3.2269_19_1.peg or 1157035.3.2269_19_1.peg

2. Acetylornithine deacetylase, reversible, EC 3.5.1.14, 3.5.1.16
   N(2)-acetyl-L-ornithine + Water <=> Acetate + Ornithine  (cytosol)
   Genes: 1157035.3.2271.peg or 1157035.3.346.peg

3. ornithine carbamoyltransferase, EC 2.1.3.3
   Carbamoyl phosphate + Ornithine <=> L-citrulline + proton + hydrogenphosphate  (cytosol)
   Genes: 1157035.3.2065_21.peg or 1157035.3.556_21.peg

4. N-acetyl-g-glutamyl-phosphate reductase, EC 1.2.1.38
   2-acetamido-5-oxopentanoate + Nicotinamide adenine dinucleotide phosphate + hydrogenphosphate <=> N-acetyl-L-gamma-glutamyl phosphate(3-) + proton + Nicotinamide adenine dinucleotide phosphate - reduced  (cytosol)
   Genes: 1157035.3.2268.peg

5. Arginase, EC 3.5.3.1
   L-arginine + Water => Ornithine + Urea  (cytosol)
   Genes: U1C_RS11970

6. Spermidine Synthase, EC 2.5.1.16
   S-Adenosylmethioninamine + Putrescine => 5-Methylthioadenosine + proton + Spermidine  (cytosol)

Genes: 1157035.3.2269_19_1.peg, 1157035.3.2271.peg, 1157035.3.346.peg, 1157035.3.2268.peg, U1C_RS11970, 1157035.3.2065_21.peg, 1157035.3.556_21.peg